Cardiolipin Biosynthesis CL(18:1(9Z)/18:0/20:3(11Z,14Z,17Z)/18:0) (SMP0214506)

Organism: Homo sapiens
Category: Metabolic

Reactions among these elements:
1. Dihydroxyacetone phosphate + NADH => Glycerol 3-phosphate + NAD; enzyme: Glycerol-3-phosphate dehydrogenase [NAD(+)], cytoplasmic (GPD1)
2. Oleoyl-CoA + Glycerol 3-phosphate => Coenzyme A + LysoPA(18:1(9Z)/0:0); enzyme: Glycerol-3-phosphate acyltransferase (GPAM), glycerol-3-phosphate acyltransferase
3. LysoPA(18:1(9Z)/0:0) + Stearoyl-CoA => PA(18:1(9Z)/18:0) + Coenzyme A; enzyme: 1-Acyl-sn-glycerol-3-phosphate acyltransferase epsilon (AGPAT5)
4. Cytidine triphosphate + PA(18:1(9Z)/18:0) => Pyrophosphate + CDP-DG(18:1(9Z)/18:0); enzyme: Phosphatidate cytidylyltransferase 2 (CDS2)
5. CDP-DG(18:1(9Z)/18:0) + Glycerol 3-phosphate => PGP(18:1(9Z)/18:0) + Cytidine monophosphate; enzyme: CDP-diacylglycerol--glycerol-3-phosphate 3-phosphatidyltransferase, mitochondrial (PGS1)

Proteins:
Glycerol-3-phosphate dehydrogenase [NAD(+)], cytoplasmic (GPD1, P21695); 1-Acyl-sn-glycerol-3-phosphate acyltransferase epsilon (AGPAT5, Q9NUQ2); Phosphatidate cytidylyltransferase 2 (CDS2, O95674); CDP-diacylglycerol--glycerol-3-phosphate 3-phosphatidyltransferase, mitochondrial (PGS1, Q32NB8); Phosphatidylglycerophosphatase and protein-tyrosine phosphatase 1 (PTPMT1, Q8WUK0); Cardiolipin synthase (CRLS1, Q9UJA2); Glycerol-3-phosphate acyltransferase

Genes in the diagram:
GPAM

Metabolites:
CDP-DG(18:1(9Z)/18:0); Coenzyme A; Cytidine monophosphate; Cytidine triphosphate; Dihydroxyacetone phosphate; Glycerol 3-phosphate; Hydrogen Ion; LysoPA(18:1(9Z)/0:0); NAD; NADH; Oleoyl-CoA; PA(18:1(9Z)/18:0); PG(16:0/16:0); PGP(18:1(9Z)/18:0); Phosphate; Pyrophosphate; Stearoyl-CoA; Water

Summary:
Cardiolipin (CL) is an important component of the inner mitochondrial membrane where it constitutes about 20% of the total lipid composition. It is essential for the optimal function of numerous enzymes that are involved in mitochondrial energy metabolism (Wikipedia). Cardiolipin biosynthesis occurs mainly in the mitochondria, but there also exists an alternative synthesis route for CDP-diacylglycerol that takes place in the endoplasmic reticulum. This second route may supplement this pathway. All membrane-localized enzymes are coloured dark green in the image. First, dihydroxyacetone phosphate (or glycerone phosphate) from glycolysis is used by the cytosolic enzyme glycerol-3-phosphate dehydrogenase [NAD(+)] to synthesize sn-glycerol 3-phosphate. Second, the mitochondrial outer membrane enzyme glycerol-3-phosphate acyltransferase esterifies an acyl-group to the sn-1 position of sn-glycerol 3-phosphate to form 1-acyl-sn-glycerol 3-phosphate (lysophosphatidic acid or LPA). Third, the enzyme 1-acyl-sn-glycerol-3-phosphate acyltransferase converts LPA into phosphatidic acid (PA or 1,2-diacyl-sn-glycerol 3-phosphate) by esterifying an acyl-group to the sn-2 position of the glycerol backbone. PA is then transferred to the inner mitochondrial membrane to continue cardiolipin synthesis. Fourth, magnesium-dependent phosphatidate cytidylyltransferase catalyzes the conversion of PA into CDP-diacylglycerol. Fifth, CDP-diacylglycerol--glycerol-3-phosphate 3-phosphatidyltransferase synthesizes phosphatidylglycerophosphate (PGP). Sixth, phosphatidylglycerophosphatase and protein-tyrosine phosphatase dephosphorylates PGP to form phosphatidylglycerol (PG). Last, cardiolipin synthase catalyzes the synthesis of cardiolipin by transferring a phosphatidyl group from a second CDP-diacylglycerol to PG. It requires a divalent metal cation cofactor.

References:
PMID 16678169, PMID 21173190, PMID 22409430, PMID 18238778, PMID 16460752, PMID 24549054, PMID 7772607, PMID 14702039, PMID 17974005